One subsystem of Helicobacter_pylori_J99_SEED_model (yw595/SEED), a genome-scale metabolic model of Helicobacter pylori J99: 7 reactions and 9 genes.

1. Shikimate:NADP+ 5-oxidoreductase, EC 1.1.1.282
   NADP + Shikimate <-> NADPH + H+ + 3-Dehydroshikimate  (cytosol)
   Genes: peg.1166

2. Phosphoenolpyruvate:D-erythrose-4-phosphate, EC 4.1.2.15
   H2O + Phosphoenolpyruvate + D-Erythrose4-phosphate -> Phosphate + H+ + DAHP  (cytosol)
   Genes: (peg.121) or (peg.275) or (peg.611)

3. 2-Dehydro-3-deoxy-D-arabino-heptonate 7-phosphate phosphate-lyase, EC 4.2.3.4
   DAHP -> Phosphate + H+ + 5-Dehydroquinate  (cytosol)
   Genes: peg.267

4. 3-Dehydroquinate hydro-lyase, EC 4.2.1.10
   5-Dehydroquinate -> H2O + 3-Dehydroshikimate  (cytosol)
   Genes: peg.383

5. ATP:shikimate 3-phosphotransferase, EC 2.7.1.71
   ATP + Shikimate <-> ADP + 3-phosphoshikimate  (cytosol)
   Genes: peg.144

6. Phosphoenolpyruvate:3-phosphoshikimate, EC 2.5.1.19
   Phosphoenolpyruvate + 3-phosphoshikimate <-> Phosphate + H+ + 5-O--1-Carboxyvinyl-3-phosphoshikimate  (cytosol)
   Genes: peg.975

7. 5-O-(1-Carboxyvinyl)-3-phosphoshikimate phosphate-lyase, EC 4.2.3.5
   5-O--1-Carboxyvinyl-3-phosphoshikimate -> Phosphate + H+ + Chorismate  (cytosol)
   Genes: peg.604

Subsystem: Common Pathway For Synthesis of Aromatic Compounds (DAHP synthase to chorismate)